# Fatty acid metabolism - Sphingobium sp. YBL2
KEGG pathway syb01212
Organism: Sphingobium sp. YBL2 (Prokaryotes > Bacteria > Alphaproteobacteria > Sphingobium)
Derived from the reference map by orthology, which does not show that the pathway is active here.
Only part of this genome's gene assignments is listed here.
Class: Pathway map

[Fatty acid biosynthesis, elongation (module M00083, complete in this genome)]
Step 1: Acetyl-[acyl-carrier protein] + Malonyl-[acyl-carrier protein] => Acetoacetyl-[acp]. Acetyl-[acyl-carrier protein] + Malonyl-[acyl-carrier protein] <=> Acetoacetyl-[acp] + CO2 + Acyl-carrier protein (R04355, EC 2.3.1.179). Catalysed by 3-oxoacyl-[acyl-carrier-protein] synthase II: TZ53_15875.
Step 2: Acetoacetyl-[acp] => (3R)-3-Hydroxybutanoyl-[acyl-carrier protein]. (3R)-3-Hydroxybutanoyl-[acyl-carrier protein] + NADP+ <=> Acetoacetyl-[acp] + NADPH + H+ (R04533, EC 1.1.1.100). Catalysed by 3-oxoacyl-[acyl-carrier protein] reductase: TZ53_05310, TZ53_07820, TZ53_09035, TZ53_10990, TZ53_15865, TZ53_17110, TZ53_18265, TZ53_18420, TZ53_24760.
Step 3: (3R)-3-Hydroxybutanoyl-[acyl-carrier protein] => But-2-enoyl-[acyl-carrier protein]. (3R)-3-Hydroxybutanoyl-[acyl-carrier protein] <=> But-2-enoyl-[acyl-carrier protein] + H2O (R04428, EC 4.2.1.59). Catalysed by 3-hydroxyacyl-[acyl-carrier-protein] dehydratase: TZ53_14995.
Step 4: But-2-enoyl-[acyl-carrier protein] => Butyryl-[acp]. Butyryl-[acp] + NAD+ <=> But-2-enoyl-[acyl-carrier protein] + NADH + H+ (R04429, EC 1.3.1.9). Catalysed by enoyl-[acyl-carrier protein] reductase I: TZ53_10600; enoyl-[acyl-carrier protein] reductase II: TZ53_00365. Alternatively: Butyryl-[acp] + NADP+ <=> But-2-enoyl-[acyl-carrier protein] + NADPH + H+ (R04430, EC 1.3.1.10). Catalysed by enoyl-[acyl-carrier protein] reductase I: TZ53_10600.
Step 5: Butyryl-[acp] + Malonyl-[acyl-carrier protein] => 3-Oxohexanoyl-[acp]. Butyryl-[acp] + Malonyl-[acyl-carrier protein] <=> 3-Oxohexanoyl-[acp] + CO2 + Acyl-carrier protein (R04952, EC 2.3.1.179). Catalysed by 3-oxoacyl-[acyl-carrier-protein] synthase II: TZ53_15875.
Step 6: 3-Oxohexanoyl-[acp] => (3R)-3-Hydroxyhexanoyl-[acyl-carrier protein]. (3R)-3-Hydroxyhexanoyl-[acyl-carrier protein] + NADP+ <=> 3-Oxohexanoyl-[acp] + NADPH + H+ (R04953, EC 1.1.1.100). Catalysed by 3-oxoacyl-[acyl-carrier protein] reductase: TZ53_05310, TZ53_07820, TZ53_09035, TZ53_10990, TZ53_15865, TZ53_17110, TZ53_18265, TZ53_18420, TZ53_24760.
Step 7: (3R)-3-Hydroxyhexanoyl-[acyl-carrier protein] => trans-Hex-2-enoyl-[acp]. (3R)-3-Hydroxyhexanoyl-[acyl-carrier protein] <=> trans-Hex-2-enoyl-[acp] + H2O (R04954, EC 4.2.1.59). Catalysed by 3-hydroxyacyl-[acyl-carrier-protein] dehydratase: TZ53_14995.
Step 8: trans-Hex-2-enoyl-[acp] => Hexanoyl-[acp]. Hexanoyl-[acp] + NAD+ <=> trans-Hex-2-enoyl-[acp] + NADH + H+ (R04955, EC 1.3.1.9). Catalysed by enoyl-[acyl-carrier protein] reductase I: TZ53_10600; enoyl-[acyl-carrier protein] reductase II: TZ53_00365. Alternatively: Hexanoyl-[acp] + NADP+ <=> trans-Hex-2-enoyl-[acp] + NADPH + H+ (R04956, EC 1.3.1.10). Catalysed by enoyl-[acyl-carrier protein] reductase I: TZ53_10600.
Step 9: Hexanoyl-[acp] + Malonyl-[acyl-carrier protein] => 3-Oxooctanoyl-[acp]. Hexanoyl-[acp] + Malonyl-[acyl-carrier protein] <=> 3-Oxooctanoyl-[acp] + CO2 + Acyl-carrier protein (R04957, EC 2.3.1.179). Catalysed by 3-oxoacyl-[acyl-carrier-protein] synthase II: TZ53_15875.
Step 10: 3-Oxooctanoyl-[acp] => (3R)-3-Hydroxyoctanoyl-[acyl-carrier protein]. (3R)-3-Hydroxyoctanoyl-[acyl-carrier protein] + NADP+ <=> 3-Oxooctanoyl-[acp] + NADPH + H+ (R04536, EC 1.1.1.100). Catalysed by 3-oxoacyl-[acyl-carrier protein] reductase: TZ53_05310, TZ53_07820, TZ53_09035, TZ53_10990, TZ53_15865, TZ53_17110, TZ53_18265, TZ53_18420, TZ53_24760.
Step 11: (3R)-3-Hydroxyoctanoyl-[acyl-carrier protein] => trans-Oct-2-enoyl-[acp]. (3R)-3-Hydroxyoctanoyl-[acyl-carrier protein] <=> trans-Oct-2-enoyl-[acp] + H2O (R04537, EC 4.2.1.59). Catalysed by 3-hydroxyacyl-[acyl-carrier-protein] dehydratase: TZ53_14995.
Step 12: trans-Oct-2-enoyl-[acp] => Octanoyl-[acp]. Octanoyl-[acp] + NAD+ <=> trans-Oct-2-enoyl-[acp] + NADH + H+ (R04958, EC 1.3.1.9). Catalysed by enoyl-[acyl-carrier protein] reductase I: TZ53_10600; enoyl-[acyl-carrier protein] reductase II: TZ53_00365. Alternatively: Octanoyl-[acp] + NADP+ <=> trans-Oct-2-enoyl-[acp] + NADPH + H+ (R04959, EC 1.3.1.10). Catalysed by enoyl-[acyl-carrier protein] reductase I: TZ53_10600.
Step 13: Octanoyl-[acp] + Malonyl-[acyl-carrier protein] => 3-Oxodecanoyl-[acp]. Octanoyl-[acp] + Malonyl-[acyl-carrier protein] <=> 3-Oxodecanoyl-[acp] + CO2 + Acyl-carrier protein (R04960, EC 2.3.1.179). Catalysed by 3-oxoacyl-[acyl-carrier-protein] synthase II: TZ53_15875.
Step 14: 3-Oxodecanoyl-[acp] => (3R)-3-Hydroxydecanoyl-[acyl-carrier protein]. (3R)-3-Hydroxydecanoyl-[acyl-carrier protein] + NADP+ <=> 3-Oxodecanoyl-[acp] + NADPH (R04534, EC 1.1.1.100). Catalysed by 3-oxoacyl-[acyl-carrier protein] reductase: TZ53_05310, TZ53_07820, TZ53_09035, TZ53_10990, TZ53_15865, TZ53_17110, TZ53_18265, TZ53_18420, TZ53_24760.
Step 15: (3R)-3-Hydroxydecanoyl-[acyl-carrier protein] => trans-Dec-2-enoyl-[acp]. (3R)-3-Hydroxydecanoyl-[acyl-carrier protein] <=> trans-Dec-2-enoyl-[acp] + H2O (R04535, EC 4.2.1.59). Catalysed by 3-hydroxyacyl-[acyl-carrier-protein] dehydratase: TZ53_14995.
Step 16: trans-Dec-2-enoyl-[acp] => Decanoyl-[acp]. Decanoyl-[acp] + NAD+ <=> trans-Dec-2-enoyl-[acp] + NADH + H+ (R04961, EC 1.3.1.9). Catalysed by enoyl-[acyl-carrier protein] reductase I: TZ53_10600; enoyl-[acyl-carrier protein] reductase II: TZ53_00365. Alternatively: Decanoyl-[acp] + NADP+ <=> trans-Dec-2-enoyl-[acp] + NADPH + H+ (R04962, EC 1.3.1.10). Catalysed by enoyl-[acyl-carrier protein] reductase I: TZ53_10600.
Step 17: Decanoyl-[acp] + Malonyl-[acyl-carrier protein] => 3-Oxododecanoyl-[acp]. Decanoyl-[acp] + Malonyl-[acyl-carrier protein] <=> 3-Oxododecanoyl-[acp] + CO2 + Acyl-carrier protein (R04963, EC 2.3.1.179). Catalysed by 3-oxoacyl-[acyl-carrier-protein] synthase II: TZ53_15875.
Step 18: 3-Oxododecanoyl-[acp] => (3R)-3-Hydroxydodecanoyl-[acyl-carrier protein]. (3R)-3-Hydroxydodecanoyl-[acyl-carrier protein] + NADP+ <=> 3-Oxododecanoyl-[acp] + NADPH + H+ (R04964, EC 1.1.1.100). Catalysed by 3-oxoacyl-[acyl-carrier protein] reductase: TZ53_05310, TZ53_07820, TZ53_09035, TZ53_10990, TZ53_15865, TZ53_17110, TZ53_18265, TZ53_18420, TZ53_24760.
Step 19: (3R)-3-Hydroxydodecanoyl-[acyl-carrier protein] => trans-Dodec-2-enoyl-[acp]. (3R)-3-Hydroxydodecanoyl-[acyl-carrier protein] <=> trans-Dodec-2-enoyl-[acp] + H2O (R04965, EC 4.2.1.59). Catalysed by 3-hydroxyacyl-[acyl-carrier-protein] dehydratase: TZ53_14995.
Step 20: trans-Dodec-2-enoyl-[acp] => Dodecanoyl-[acyl-carrier protein]. Dodecanoyl-[acyl-carrier protein] + NAD+ <=> trans-Dodec-2-enoyl-[acp] + NADH + H+ (R04724, EC 1.3.1.9). Catalysed by enoyl-[acyl-carrier protein] reductase I: TZ53_10600; enoyl-[acyl-carrier protein] reductase II: TZ53_00365. Alternatively: Dodecanoyl-[acyl-carrier protein] + NADP+ <=> trans-Dodec-2-enoyl-[acp] + NADPH + H+ (R04725, EC 1.3.1.10). Catalysed by enoyl-[acyl-carrier protein] reductase I: TZ53_10600.
Step 21: Dodecanoyl-[acyl-carrier protein] + Malonyl-[acyl-carrier protein] => 3-Oxotetradecanoyl-[acp]. Dodecanoyl-[acyl-carrier protein] + Malonyl-[acyl-carrier protein] <=> 3-Oxotetradecanoyl-[acp] + CO2 + Acyl-carrier protein (R04726, EC 2.3.1.179). Catalysed by 3-oxoacyl-[acyl-carrier-protein] synthase II: TZ53_15875.
Step 22: 3-Oxotetradecanoyl-[acp] => (3R)-3-Hydroxytetradecanoyl-[acyl-carrier protein]. (3R)-3-Hydroxytetradecanoyl-[acyl-carrier protein] + NADP+ <=> 3-Oxotetradecanoyl-[acp] + NADPH + H+ (R04566, EC 1.1.1.100). Catalysed by 3-oxoacyl-[acyl-carrier protein] reductase: TZ53_05310, TZ53_07820, TZ53_09035, TZ53_10990, TZ53_15865, TZ53_17110, TZ53_18265, TZ53_18420, TZ53_24760.
Step 23: (3R)-3-Hydroxytetradecanoyl-[acyl-carrier protein] => trans-Tetradec-2-enoyl-[acp]. (3R)-3-Hydroxytetradecanoyl-[acyl-carrier protein] <=> trans-Tetradec-2-enoyl-[acp] + H2O (R04568, EC 4.2.1.59). Catalysed by 3-hydroxyacyl-[acyl-carrier-protein] dehydratase: TZ53_14995.
Step 24: trans-Tetradec-2-enoyl-[acp] => Tetradecanoyl-[acp]. Tetradecanoyl-[acp] + NAD+ <=> trans-Tetradec-2-enoyl-[acp] + NADH + H+ (R04966, EC 1.3.1.9). Catalysed by enoyl-[acyl-carrier protein] reductase I: TZ53_10600; enoyl-[acyl-carrier protein] reductase II: TZ53_00365. Alternatively: Tetradecanoyl-[acp] + NADP+ <=> trans-Tetradec-2-enoyl-[acp] + NADPH + H+ (R04967, EC 1.3.1.10). Catalysed by enoyl-[acyl-carrier protein] reductase I: TZ53_10600.
Step 25: Tetradecanoyl-[acp] + Malonyl-[acyl-carrier protein] => 3-Oxohexadecanoyl-[acp]. Tetradecanoyl-[acp] + Malonyl-[acyl-carrier protein] <=> 3-Oxohexadecanoyl-[acp] + CO2 + Acyl-carrier protein (R04968, EC 2.3.1.179). Catalysed by 3-oxoacyl-[acyl-carrier-protein] synthase II: TZ53_15875.
Step 26: 3-Oxohexadecanoyl-[acp] => (3R)-3-Hydroxypalmitoyl-[acyl-carrier protein]. (3R)-3-Hydroxypalmitoyl-[acyl-carrier protein] + NADP+ <=> 3-Oxohexadecanoyl-[acp] + NADPH + H+ (R04543, EC 1.1.1.100). Catalysed by 3-oxoacyl-[acyl-carrier protein] reductase: TZ53_05310, TZ53_07820, TZ53_09035, TZ53_10990, TZ53_15865, TZ53_17110, TZ53_18265, TZ53_18420, TZ53_24760.
Step 27: (3R)-3-Hydroxypalmitoyl-[acyl-carrier protein] => trans-Hexadec-2-enoyl-[acp]. (3R)-3-Hydroxypalmitoyl-[acyl-carrier protein] <=> trans-Hexadec-2-enoyl-[acp] + H2O (R04544, EC 4.2.1.59). Catalysed by 3-hydroxyacyl-[acyl-carrier-protein] dehydratase: TZ53_14995.
Step 28: trans-Hexadec-2-enoyl-[acp] => Hexadecanoyl-[acp]. Hexadecanoyl-[acp] + NAD+ <=> trans-Hexadec-2-enoyl-[acp] + NADH + H+ (R04969, EC 1.3.1.9). Catalysed by enoyl-[acyl-carrier protein] reductase I: TZ53_10600; enoyl-[acyl-carrier protein] reductase II: TZ53_00365. Alternatively: Hexadecanoyl-[acp] + NADP+ <=> trans-Hexadec-2-enoyl-[acp] + NADPH + H+ (R04970, EC 1.3.1.10). Catalysed by enoyl-[acyl-carrier protein] reductase I: TZ53_10600.

[beta-Oxidation (module M00087, complete in this genome)]
Step 1: Palmitoyl-CoA => trans-Hexadec-2-enoyl-CoA. Palmitoyl-CoA + FAD <=> trans-Hexadec-2-enoyl-CoA + FADH2 (R01279, EC 1.3.8.7, 1.3.8.8). Catalysed by acyl-CoA dehydrogenase: TZ53_04095, TZ53_04140, TZ53_04175, TZ53_08520, TZ53_17105, TZ53_18230, TZ53_18355, TZ53_19630; long-chain-acyl-CoA dehydrogenase: TZ53_18410.
Step 2: trans-Hexadec-2-enoyl-CoA <=> (S)-3-Hydroxyhexadecanoyl-CoA. (S)-3-Hydroxyhexadecanoyl-CoA <=> trans-Hexadec-2-enoyl-CoA + H2O (R04738, EC 4.2.1.17). Catalysed by enoyl-CoA hydratase: TZ53_19940; 3-hydroxyacyl-CoA dehydrogenase / enoyl-CoA hydratase / 3-hydroxybutyryl-CoA epimerase: TZ53_18405, TZ53_19970.
Step 3: (S)-3-Hydroxyhexadecanoyl-CoA <=> 3-Oxopalmitoyl-CoA. (S)-3-Hydroxyhexadecanoyl-CoA + NAD+ <=> 3-Oxopalmitoyl-CoA + NADH + H+ (R04737, EC 1.1.1.35). Catalysed by 3-hydroxyacyl-CoA dehydrogenase / enoyl-CoA hydratase / 3-hydroxybutyryl-CoA epimerase: TZ53_18405, TZ53_19970; 3-hydroxyacyl-CoA dehydrogenase: TZ53_04205, TZ53_05545, TZ53_07420, TZ53_09325, TZ53_17085.
Step 4: 3-Oxopalmitoyl-CoA <=> Tetradecanoyl-CoA + Acetyl-CoA. Tetradecanoyl-CoA + Acetyl-CoA <=> CoA + 3-Oxopalmitoyl-CoA (R03991, EC 2.3.1.16). Catalysed by acetyl-CoA acyltransferase: TZ53_07410, TZ53_08585, TZ53_11025, TZ53_17135.
Step 5: Tetradecanoyl-CoA => trans-Tetradec-2-enoyl-CoA. Tetradecanoyl-CoA + FAD <=> trans-Tetradec-2-enoyl-CoA + FADH2 (R03990, EC 1.3.8.7, 1.3.8.8). Catalysed by acyl-CoA dehydrogenase: TZ53_04095, TZ53_04140, TZ53_04175, TZ53_08520, TZ53_17105, TZ53_18230, TZ53_18355, TZ53_19630; long-chain-acyl-CoA dehydrogenase: TZ53_18410.
Step 6: trans-Tetradec-2-enoyl-CoA <=> (S)-3-Hydroxytetradecanoyl-CoA. (S)-3-Hydroxytetradecanoyl-CoA <=> trans-Tetradec-2-enoyl-CoA + H2O (R04740, EC 4.2.1.17). Catalysed by enoyl-CoA hydratase: TZ53_19940; 3-hydroxyacyl-CoA dehydrogenase / enoyl-CoA hydratase / 3-hydroxybutyryl-CoA epimerase: TZ53_18405, TZ53_19970.
Step 7: (S)-3-Hydroxytetradecanoyl-CoA <=> 3-Oxotetradecanoyl-CoA. (S)-3-Hydroxytetradecanoyl-CoA + NAD+ <=> 3-Oxotetradecanoyl-CoA + NADH (R04739, EC 1.1.1.35). Catalysed by 3-hydroxyacyl-CoA dehydrogenase / enoyl-CoA hydratase / 3-hydroxybutyryl-CoA epimerase: TZ53_18405, TZ53_19970; 3-hydroxyacyl-CoA dehydrogenase: TZ53_04205, TZ53_05545, TZ53_07420, TZ53_09325, TZ53_17085.
Step 8: 3-Oxotetradecanoyl-CoA <=> Lauroyl-CoA + Acetyl-CoA. Lauroyl-CoA + Acetyl-CoA <=> CoA + 3-Oxotetradecanoyl-CoA (R03858, EC 2.3.1.16). Catalysed by acetyl-CoA acyltransferase: TZ53_07410, TZ53_08585, TZ53_11025, TZ53_17135.
Step 9: Lauroyl-CoA => 2-trans-Dodecenoyl-CoA. Lauroyl-CoA + FAD <=> 2-trans-Dodecenoyl-CoA + FADH2 (R03857, EC 1.3.8.7, 1.3.8.8). Catalysed by acyl-CoA dehydrogenase: TZ53_04095, TZ53_04140, TZ53_04175, TZ53_08520, TZ53_17105, TZ53_18230, TZ53_18355, TZ53_19630; long-chain-acyl-CoA dehydrogenase: TZ53_18410.
Step 10: 2-trans-Dodecenoyl-CoA <=> (S)-3-Hydroxydodecanoyl-CoA. (S)-3-Hydroxydodecanoyl-CoA <=> 2-trans-Dodecenoyl-CoA + H2O (R04170, EC 4.2.1.17). Catalysed by enoyl-CoA hydratase: TZ53_19940; 3-hydroxyacyl-CoA dehydrogenase / enoyl-CoA hydratase / 3-hydroxybutyryl-CoA epimerase: TZ53_18405, TZ53_19970.
Step 11: (S)-3-Hydroxydodecanoyl-CoA <=> 3-Oxododecanoyl-CoA. (S)-3-Hydroxydodecanoyl-CoA + NAD+ <=> 3-Oxododecanoyl-CoA + NADH + H+ (R04741, EC 1.1.1.35). Catalysed by 3-hydroxyacyl-CoA dehydrogenase / enoyl-CoA hydratase / 3-hydroxybutyryl-CoA epimerase: TZ53_18405, TZ53_19970; 3-hydroxyacyl-CoA dehydrogenase: TZ53_04205, TZ53_05545, TZ53_07420, TZ53_09325, TZ53_17085.
Step 12: 3-Oxododecanoyl-CoA <=> Decanoyl-CoA + Acetyl-CoA. Decanoyl-CoA + Acetyl-CoA <=> CoA + 3-Oxododecanoyl-CoA (R04742, EC 2.3.1.16). Catalysed by acetyl-CoA acyltransferase: TZ53_07410, TZ53_08585, TZ53_11025, TZ53_17135.
Step 13: Decanoyl-CoA => trans-Dec-2-enoyl-CoA. Decanoyl-CoA + FAD <=> trans-Dec-2-enoyl-CoA + FADH2 (R04754, EC 1.3.8.7, 1.3.8.8). Catalysed by acyl-CoA dehydrogenase: TZ53_04095, TZ53_04140, TZ53_04175, TZ53_08520, TZ53_17105, TZ53_18230, TZ53_18355, TZ53_19630; long-chain-acyl-CoA dehydrogenase: TZ53_18410.
Step 14: trans-Dec-2-enoyl-CoA <=> (S)-Hydroxydecanoyl-CoA. (S)-Hydroxydecanoyl-CoA <=> trans-Dec-2-enoyl-CoA + H2O (R04744, EC 4.2.1.17). Catalysed by enoyl-CoA hydratase: TZ53_19940; 3-hydroxyacyl-CoA dehydrogenase / enoyl-CoA hydratase / 3-hydroxybutyryl-CoA epimerase: TZ53_18405, TZ53_19970.
Step 15: (S)-Hydroxydecanoyl-CoA <=> 3-Oxodecanoyl-CoA. (S)-Hydroxydecanoyl-CoA + NAD+ <=> 3-Oxodecanoyl-CoA + NADH + H+ (R04743, EC 1.1.1.35). Catalysed by 3-hydroxyacyl-CoA dehydrogenase: TZ53_04205, TZ53_05545, TZ53_07420, TZ53_09325, TZ53_17085.
Step 16: 3-Oxodecanoyl-CoA <=> Octanoyl-CoA + Acetyl-CoA. Octanoyl-CoA + Acetyl-CoA <=> CoA + 3-Oxodecanoyl-CoA (R03778, EC 2.3.1.16). Catalysed by acetyl-CoA acyltransferase: TZ53_07410, TZ53_08585, TZ53_11025, TZ53_17135.
Step 17: Octanoyl-CoA => trans-Oct-2-enoyl-CoA. Octanoyl-CoA + FAD <=> trans-Oct-2-enoyl-CoA + FADH2 (R03777, EC 1.3.8.7, 1.3.8.8). Catalysed by acyl-CoA dehydrogenase: TZ53_04095, TZ53_04140, TZ53_04175, TZ53_08520, TZ53_17105, TZ53_18230, TZ53_18355, TZ53_19630; long-chain-acyl-CoA dehydrogenase: TZ53_18410.
Step 18: trans-Oct-2-enoyl-CoA <=> (S)-3-Hydroxyoctanoyl-CoA. (S)-3-Hydroxyoctanoyl-CoA <=> trans-Oct-2-enoyl-CoA + H2O (R04746, EC 4.2.1.17). Catalysed by enoyl-CoA hydratase: TZ53_19940; 3-hydroxyacyl-CoA dehydrogenase / enoyl-CoA hydratase / 3-hydroxybutyryl-CoA epimerase: TZ53_18405, TZ53_19970.
Step 19: (S)-3-Hydroxyoctanoyl-CoA <=> 3-Oxooctanoyl-CoA. (S)-3-Hydroxyoctanoyl-CoA + NAD+ <=> 3-Oxooctanoyl-CoA + NADH + H+ (R04745, EC 1.1.1.35). Catalysed by 3-hydroxyacyl-CoA dehydrogenase / enoyl-CoA hydratase / 3-hydroxybutyryl-CoA epimerase: TZ53_18405, TZ53_19970; 3-hydroxyacyl-CoA dehydrogenase: TZ53_04205, TZ53_05545, TZ53_07420, TZ53_09325, TZ53_17085.
Step 20: 3-Oxooctanoyl-CoA <=> Hexanoyl-CoA + Acetyl-CoA. Hexanoyl-CoA + Acetyl-CoA <=> CoA + 3-Oxooctanoyl-CoA (R04747, EC 2.3.1.16). Catalysed by acetyl-CoA acyltransferase: TZ53_07410, TZ53_08585, TZ53_11025, TZ53_17135.
Step 21: Hexanoyl-CoA => trans-Hex-2-enoyl-CoA. Hexanoyl-CoA + FAD <=> trans-Hex-2-enoyl-CoA + FADH2 (R04751, EC 1.3.8.7, 1.3.8.8). Catalysed by acyl-CoA dehydrogenase: TZ53_04095, TZ53_04140, TZ53_04175, TZ53_08520, TZ53_17105, TZ53_18230, TZ53_18355, TZ53_19630; long-chain-acyl-CoA dehydrogenase: TZ53_18410.
Step 22: trans-Hex-2-enoyl-CoA <=> (S)-Hydroxyhexanoyl-CoA. (S)-Hydroxyhexanoyl-CoA <=> trans-Hex-2-enoyl-CoA + H2O (R04749, EC 4.2.1.17). Catalysed by enoyl-CoA hydratase: TZ53_19940; 3-hydroxyacyl-CoA dehydrogenase / enoyl-CoA hydratase / 3-hydroxybutyryl-CoA epimerase: TZ53_18405, TZ53_19970.
Step 23: (S)-Hydroxyhexanoyl-CoA <=> 3-Oxohexanoyl-CoA. (S)-Hydroxyhexanoyl-CoA + NAD+ <=> 3-Oxohexanoyl-CoA + NADH + H+ (R04748, EC 1.1.1.35). Catalysed by 3-hydroxyacyl-CoA dehydrogenase / enoyl-CoA hydratase / 3-hydroxybutyryl-CoA epimerase: TZ53_18405, TZ53_19970; 3-hydroxyacyl-CoA dehydrogenase: TZ53_04205, TZ53_05545, TZ53_07420, TZ53_09325, TZ53_17085.
Step 24: 3-Oxohexanoyl-CoA <=> Butanoyl-CoA + Acetyl-CoA. Acetyl-CoA + Butanoyl-CoA <=> CoA + 3-Oxohexanoyl-CoA (R01177, EC 2.3.1.16, 2.3.1.9). Catalysed by acetyl-CoA C-acetyltransferase: TZ53_00415, TZ53_00475, TZ53_04145, TZ53_05405, TZ53_06955, TZ53_07410, TZ53_08345, TZ53_08585, TZ53_09330, TZ53_11025, TZ53_17135, TZ53_18400, TZ53_18990, TZ53_19660, TZ53_19965.
Step 25: Butanoyl-CoA <=> Crotonoyl-CoA. Butanoyl-CoA + FAD <=> FADH2 + Crotonoyl-CoA (R01175, EC 1.3.8.7). Catalysed by acyl-CoA dehydrogenase: TZ53_04095, TZ53_04140, TZ53_04175, TZ53_08520, TZ53_17105, TZ53_18230, TZ53_18355, TZ53_19630.
Step 26: Crotonoyl-CoA <=> (S)-3-Hydroxybutanoyl-CoA. (S)-3-Hydroxybutanoyl-CoA <=> Crotonoyl-CoA + H2O (R03026, EC 4.2.1.17). Catalysed by enoyl-CoA hydratase: TZ53_19940; 3-hydroxyacyl-CoA dehydrogenase / enoyl-CoA hydratase / 3-hydroxybutyryl-CoA epimerase: TZ53_18405, TZ53_19970.
Step 27: (S)-3-Hydroxybutanoyl-CoA <=> Acetoacetyl-CoA. (S)-3-Hydroxybutanoyl-CoA + NAD+ <=> Acetoacetyl-CoA + NADH + H+ (R01975, EC 1.1.1.35). Catalysed by 3-hydroxyacyl-CoA dehydrogenase / enoyl-CoA hydratase / 3-hydroxybutyryl-CoA epimerase: TZ53_18405, TZ53_19970; 3-hydroxyacyl-CoA dehydrogenase: TZ53_04205, TZ53_05545, TZ53_07420, TZ53_09325, TZ53_17085.
Step 28: Acetoacetyl-CoA <=> Acetyl-CoA. 2 Acetyl-CoA <=> CoA + Acetoacetyl-CoA (R00238, EC 2.3.1.16, 2.3.1.9). Catalysed by acetyl-CoA C-acetyltransferase: TZ53_00415, TZ53_00475, TZ53_04145, TZ53_05405, TZ53_06955, TZ53_07410, TZ53_08345, TZ53_08585, TZ53_09330, TZ53_11025, TZ53_17135, TZ53_18400, TZ53_18990, TZ53_19660, TZ53_19965.

[Fatty acid biosynthesis, initiation (module M00082, complete in this genome)]
Step 1: Acetyl-CoA => Malonyl-CoA. ATP + Acetyl-CoA + HCO3- <=> ADP + Orthophosphate + Malonyl-CoA (R00742, EC 6.4.1.2). Catalysed by acetyl-CoA carboxylase, biotin carboxylase subunit: TZ53_11785; acetyl-CoA carboxylase carboxyl transferase subunit alpha: TZ53_15030; acetyl-CoA carboxylase carboxyl transferase subunit beta: TZ53_17410; acetyl-CoA carboxylase biotin carboxyl carrier protein: TZ53_11790.
Step 2: Malonyl-CoA => Malonyl-[acyl-carrier protein]. Malonyl-CoA + Acyl-carrier protein <=> CoA + Malonyl-[acyl-carrier protein] (R01626, EC 2.3.1.39). Catalysed by [acyl-carrier-protein] S-malonyltransferase: TZ53_15855.
Step 3: From the substrate of step 1: Acetyl-CoA => Acetyl-[acyl-carrier protein]. Reaction R01624.
Step 4: Acetyl-[acyl-carrier protein] + Malonyl-[acyl-carrier protein] => Acetoacetyl-[acp]. Reaction R04355 (TZ53_15875), as in step 1 of module M00083.
  Alternative to steps 3-4: Acetyl-CoA + Malonyl-[acyl-carrier protein] => Acetoacetyl-[acp]. Acetyl-CoA + Malonyl-[acyl-carrier protein] <=> Acetoacetyl-[acp] + CoA + CO2 (R10707, EC 2.3.1.180). Catalysed by 3-oxoacyl-[acyl-carrier-protein] synthase III: TZ53_11500.

[Further reactions]
  Hexadecanoic acid => Palmitoyl-CoA. ATP + Hexadecanoic acid + CoA <=> AMP + Palmitoyl-CoA + Diphosphate (R01280, EC 6.2.1.3). Catalysed by long-chain-fatty-acid---CoA ligase: TZ53_04395, TZ53_05805, TZ53_17095, TZ53_20955.
  Hexadecanoyl-[acp] => 3-Oxostearoyl-[acp]. Hexadecanoyl-[acp] + Malonyl-[acyl-carrier protein] <=> 3-Oxostearoyl-[acp] + Acyl-carrier protein + CO2 (R07762, EC 2.3.1.179). Catalysed by 3-oxoacyl-[acyl-carrier-protein] synthase II: TZ53_15875.
  3-Oxostearoyl-[acp] => (3R)-3-Hydroxyoctadecanoyl-[acyl-carrier protein]. 3-Oxostearoyl-[acp] + NADPH + H+ <=> (3R)-3-Hydroxyoctadecanoyl-[acyl-carrier protein] + NADP+ (R07763, EC 1.1.1.100). Catalysed by 3-oxoacyl-[acyl-carrier protein] reductase: TZ53_05310, TZ53_07820, TZ53_09035, TZ53_10990, TZ53_15865, TZ53_17110, TZ53_18265, TZ53_18420, TZ53_24760.
  (3R)-3-Hydroxyoctadecanoyl-[acyl-carrier protein] => (2E)-Octadecenoyl-[acp]. (3R)-3-Hydroxyoctadecanoyl-[acyl-carrier protein] <=> (2E)-Octadecenoyl-[acp] + H2O (R07764, EC 2.3.1.-, 4.2.1.-). Catalysed by 3-hydroxyacyl-[acyl-carrier-protein] dehydratase: TZ53_14995.
  (2E)-Octadecenoyl-[acp] => Octadecanoyl-[acyl-carrier protein]. (2E)-Octadecenoyl-[acp] + NADH + H+ <=> Octadecanoyl-[acyl-carrier protein] + NAD+ (R07765, EC 1.3.1.9). Catalysed by enoyl-[acyl-carrier protein] reductase I: TZ53_10600; enoyl-[acyl-carrier protein] reductase II: TZ53_00365.

[Modules complete in this genome]
  beta-Oxidation, acyl-CoA synthesis (M00086)
  Fatty acid biosynthesis, initiation (M00082)
  Fatty acid biosynthesis, elongation (M00083)
  beta-Oxidation (M00087)
